One subsystem of GCA_000012845.1 (dienerlab/2026_strain_course), a genome-scale metabolic model of an organism or community that the file does not name: 3 reactions and 1 gene.

- S-Adenosyl-L-methionine + Demethylphylloquinone → H+ + S-Adenosyl-homocysteine + Vitamin K1 in the cytosol. rxn04674 (EC 2.1.1.163), encoded by CP000140_1_2016.
- S-Adenosyl-L-methionine + 2-Demethylmenaquinol 8 → H+ + S-Adenosyl-homocysteine + Menaquinol 8 in the cytosol. S-adenosylmethione:2-demthylmenaquinole methyltransferase (menaquinone 8) (EC 2.1.1.163), encoded by CP000140_1_2016.
- S-Adenosyl-L-methionine + 2-[(2E,6E,10E,14E,18E)-3,7,11,15,19,23-hexamethyltetracosa-2,6,10,14,18,22-hexaen-1-yl]naphthalene-1,4-diol → H+ + S-Adenosyl-homocysteine + Menaquinol6 in the cytosol. RXN-9220 (EC 2.1.1.163), encoded by CP000140_1_2016.

Subsystem: menaquinol-13 biosynthesis